One subsystem of Alcanivorax-pacificus (paromita98/RECONSTRUCTION-OF-GENOME-SCALE-METABOLIC-MODEL), a genome-scale metabolic model of Isoalcanivorax pacificus: 5 reactions.

- Glucose-1-phosphate <-> D-glucose-6-phosphate in the cytosol. alpha-D-Glucose 1-phosphate 1,6-phosphomutase (EC 5.4.2.2, 2.7.5.1), no gene assigned.
- Ribose 1-phosphate <-> ribose-5-phosphate in the cytosol. D-Ribose 1,5-phosphomutase (EC 5.4.2.2, 2.7.5.1), no gene assigned.
- alpha-D-Hexose 1-phosphate <-> alpha-D-Hexose 6-phosphate in the cytosol. alpha-D-Hexose 1-phosphate 1,6-phosphomutase (EC 5.4.2.2, 2.7.5.1), no gene assigned.
- Glucose-1-phosphate <-> beta-D-Glucose 6-phosphate in the cytosol. alpha-D-glucose 1,6-phosphomutase (EC 5.4.2.2, 2.7.5.1), no gene assigned.
- Ribose 1-phosphate <-> alpha-D-Ribose 5-phosphate in the cytosol. D-Ribose 1,5-phosphomutase (EC 5.4.2.2, 2.7.5.1), no gene assigned.

Subsystem: glycogen biosynthesis III (from alpha-maltose 1-phosphate)